filtered-Reactions.tbl (DriesClose/Validation-PaRMMoSaHN): 3-chlorotoluene degradation II
Organism: an organism or community that the file does not name
6 reactions and 1 gene.

1. 4-hydroxybenzaldehyde:NAD+ oxidoreductase, EC 1.2.1.28
   H2O + NAD + p-Hydroxybenzaldehyde <=> 2 H+ + NADH + 4-Hydroxybenzoate  (cytosol)

2. Benzaldehyde:NAD+ oxidoreductase, EC 1.2.1.28
   H2O + NAD + Benzaldehyde <=> 2 H+ + NADH + Benzoate  (cytosol)
   Genes: HFBJIN_10130

3. p-Methylbenzaldehyde:NADP+ oxidoreductase, EC 1.2.1.7
   H2O + NADP + p-Tolualdehyde <=> 2 H+ + NADPH + Toluate  (cytosol)
   Genes: HFBJIN_10130

4. rxn03934, EC 1.2.1.7
   H2O + NADP + o-Tolualdehyde <=> 2 H+ + NADPH + o-Toluate  (cytosol)
   Genes: HFBJIN_10130

5. rxn03935, EC 1.2.1.7
   H2O + NADP + m-Tolualdehyde <=> 2 H+ + NADPH + m-toluate  (cytosol)
   Genes: HFBJIN_10130

6. 3-hydroxybenzaldehyde:NAD+ oxidoreductase, EC 1.2.1.28
   H2O + NAD + 3-Hydroxybenzaldehyde <=> 2 H+ + NADH + 3-Hydroxybenzoate  (cytosol)